Pantothenate and CoA biosynthesis in an organism or community that the file does not name
Subsystem of bin62.mdl (vicru93/Community-scale-metabolic-modelling-in-AD), a genome-scale metabolic model of an organism or community that the file does not name. It holds 4 reactions.
The model file names no subsystems; reactions are grouped by the subsystem or pathway that their identifiers have in BiGG, VMH, KEGG or MetaCyc, so a group may be only a fragment of its pathway.

1. pyruvate:pyruvate acetaldehydetransferase (decarboxylating), EC 2.2.1.6
   2 Pyruvate + H+ → ALCTT + CO2  (cytosol)

2. 2,3-Dihydroxy-3-methylbutanoate:NADP+ oxidoreductase (isomerizing), EC 1.1.1.86
   NADPH + H+ + ALCTT → NADP + 2,3-Dihydroxy-isovalerate  (cytosol)

3. 2,3-Dihydroxy-3-methylbutanoate hydro-lyase, EC 4.2.1.9
   2,3-Dihydroxy-isovalerate → 3-Methyl-2-oxobutanoate + H2O  (cytosol)

4. CoA:apo-[acyl-carrier-protein] pantetheinephosphotransferase, EC 2.7.8.7, 2.7.8.-
   CoA + apo-ACP → Adenosine 3-5-bisphosphate + ACP  (cytosol)